One subsystem of Wigglesworthia_glossinidia_endosymbiont_of_Glossina_brevipalpis_SEED_model (yw595/SEED), a genome-scale metabolic model of Wigglesworthia glossinidia endosymbiont of Glossina brevipalpis: 3 reactions and 1 gene.

1. L-Glutamate 5-semialdehyde:NAD+ oxidoreductase, EC 1.5.1.12
   H2O + NAD + L-Glutamate5-semialdehyde <-> NADH + L-Glutamate + 2 H+  (cytosol)
   Genes: peg.432

2. trans-4-Hydroxy-L-proline:NAD+ oxidoreductase, EC 1.5.1.12
   FAD + trans-4-Hydroxy-L-proline <-> FADH2 + 3-Hydroxy-L-1-pyrroline-5-carboxylate  (cytosol)
   Genes: peg.432

3. Proline dehydrogenase, EC 1.5.99.8
   FAD + L-Proline <-> FADH2 + 1-Pyrroline-5-carboxylate  (cytosol)
   Genes: peg.432

Subsystem: Proline, 4-hydroxyproline uptake and utilization